GCF_022693485.1 (pascalaldo/bigg_models_data): Purine metabolism
Organism: an organism or community that the file does not name
7 reactions and 4 genes.
The model file names no subsystems; reactions are grouped by the subsystem or pathway that their identifiers have in BiGG, VMH, KEGG or MetaCyc, so a group may be only a fragment of its pathway.

reaction | equation | compartment | EC | gene rule | PMID
AGPOP: DGTP:pyruvate 2-O-phosphotransferase, cytosol | DGDP + H+ + Phosphoenolpyruvate => DGTP + Pyruvate | cytosol | 2.7.1.40 | CLOINNGCF_022693485_12900 | -
ANTDR | ATP + Reduced FMN => DATP + FMN C17H19N4O9P + H2O | cytosol | - | CLOINNGCF_022693485_14245 | -
GDPDPKE | ATP + GTP + 6 H+ => AMP + PppGpp | cytosol | - | CLOINNGCF_022693485_03065 | -
PPGPPDPE | H2O + PppGpp => GTP + 7 H+ + Diphosphate | cytosol | - | CLOINNGCF_022693485_03065 | -
NDPK9: Nucleoside diphosphate kinase  ATPIDP | ATP + IDP <=> ADP + ITP | cytosol | 2.7.4.6 | CLOINNGCF_022693485_08120 | -
RNTR2_2 | Reduced FMN + GTP => DGTP + FMN C17H19N4O9P + H2O | cytosol | - | CLOINNGCF_022693485_14245 | -
r0280: DATP:pyruvate O2-phosphotransferase Purine metabolism EC:2.7.1.40 | DADP + H+ + Phosphoenolpyruvate => DATP + Pyruvate | cytosol | 2.7.1.40 | CLOINNGCF_022693485_12900 | -

Genes: CLOINNGCF_022693485_12900, CLOINNGCF_022693485_14245, CLOINNGCF_022693485_03065, CLOINNGCF_022693485_08120